997890.6 (emmamglass/PATHGENN): Starch and sucrose metabolism
Organism: Bacteroides uniformis CL03T12C37
18 reactions and 56 genes.
The model file names no subsystems; reactions are grouped by the subsystem or pathway that their identifiers have in BiGG, VMH, KEGG or MetaCyc, so a group may be only a fragment of its pathway.
The model names genes by KEGG entries, such as bun:Bun01g_01050. These are probably homologs, not this organism's own genes.

1. R06088 (rxn28256_c), EC 3.2.1.20, 3.2.1.26, 3.2.1.48
   H2O + Sucrose <-> FRUCTOSE + ALPHA-D-GLUCOSE  (cytosol)
   Genes: bun:Bun01g_01050 or bis:DXK01_013485 or gwc:GWCH70_0704 or gsr:GS3922_12440 or bun:Bun01g_28670 or bun:Bun01g_03950 or bun:Bun01g_08500 or hyj:FHG12_11455 or bun:Bun01g_08100 or bvu:BVU_0133 or pgo:FSB84_14530 or bun:Bun01g_02740 or bun:Bun01g_18140

2. maltose glucohydrolase (rxn32595_c), EC 3.2.1.20
   Maltose + H2O <-> 2 ALPHA-D-GLUCOSE  (cytosol)
   Genes: bun:Bun01g_01050 or bis:DXK01_013485 or gwc:GWCH70_0704 or gsr:GS3922_12440 or bun:Bun01g_28670 or bun:Bun01g_03950 or bun:Bun01g_08500 or hyj:FHG12_11455 or bun:Bun01g_08100 or bvu:BVU_0133 or pgo:FSB84_14530 or bun:Bun01g_02740

3. Maltose:phosphate 1-beta-D-glucosyltransferase (rxn15222_c), EC 2.4.1.8
   beta-D-Glucose 1-phosphate + ALPHA-D-GLUCOSE -> Phosphate + Maltose  (cytosol)
   Genes: bun:Bun01g_19130

4. Protein-N(pai)-phosphohistidine:sugar N(pai)-phosphotransferase (rxn15449_c), EC 2.7.1.69
   Maltose + Protein N-pros-phosphohistidine <-> maltose-6-phosphate + Protein histidine  (cytosol)
   Genes: cjt:EG359_20970

5. rxn11965 (rxn11965_c), EC 2.7.1.69
   TRHL + Protein N-pros-phosphohistidine <-> Trehalose 6-phosphate + Protein histidine  (cytosol)
   Genes: cjt:EG359_20970

6. Udpglucose:D-Glucose-6-Phosphate 1-Alpha-D-Glucosyltransferase, Nucleus (rxn35505_c), EC 2.4.1.15
   UDP-glucose + 6-O-phosphonato-alpha-D-glucopyranose <-> Trehalose 6-phosphate + UDP  (cytosol)
   Genes: bun:Bun01g_27650

7. R06228 (rxn38812_c), EC 3.1.3.12
   H2O + Trehalose 6-phosphate <-> Phosphate + TRHL  (cytosol)
   Genes: bun:Bun01g_27650

8. Alpha,Alpha-Trehalase (Vacuolar) (rxn30442_c), EC 3.2.1.28
   TRHL + H2O <-> 2 D-Glucose  (cytosol)
   Genes: ana:all0166 or msv:Mesil_0668

9. D-Glucoside glucohydrolase (rxn06403_c), EC 3.2.1.21
   D-Glucoside + H2O <-> D-Glucose + ROH  (cytosol)
   Genes: bun:Bun01g_01090 or lpk:LACPI_0678 or bfs:BF9343_2818 or bcel:BcellWH2_02291 or bun:Bun01g_10200 or bhf:C3V43_10840 or pary:A4V02_09075 or bun:Bun01g_08610 or bun:Bun01g_20710 or salh:HMF8227_00894 or bun:Bun01g_10250 or bis:DXK01_002960 or bun:Bun01g_32460 or bun:Bun01g_16400 or bun:Bun01g_09300 or bun:Bun01g_05130 or dori:FH5T_03590 or bun:Bun01g_10240 or bun:Bun01g_36040 or bun:Bun01g_10580 or bun:Bun01g_32470 or bdh:GV66_00745

10. Isomaltose 6-alpha-D-glucanohydrolase (rxn15233_c), EC 3.2.1.10
   Brachiose + H2O <-> beta-D-Glucose + ALPHA-D-GLUCOSE  (cytosol)
   Genes: acm:AciX9_0202

11. Cellobiose Glucohydrolase (rxn33580_c), EC 3.2.1.21
   CELB + H2O <-> 2 beta-D-Glucose  (cytosol)
   Genes: bun:Bun01g_01090 or lpk:LACPI_0678 or bfs:BF9343_2818 or bcel:BcellWH2_02291 or bun:Bun01g_10200 or bhf:C3V43_10840 or pary:A4V02_09075 or bun:Bun01g_08610 or bun:Bun01g_20710 or salh:HMF8227_00894 or bun:Bun01g_10250 or bis:DXK01_002960 or bun:Bun01g_32460 or bun:Bun01g_16400 or bun:Bun01g_09300 or bun:Bun01g_05130 or dori:FH5T_03590 or bun:Bun01g_10240 or bun:Bun01g_36040 or bun:Bun01g_10580 or bun:Bun01g_32470 or bdh:GV66_00745

12. Cellobiose:Phosphate Alpha-D-Glucosyltransferase (rxn15098_c), EC 2.4.1.20
   Glucose-1-phosphate + beta-D-Glucose -> Phosphate + beta-Cellobiose  (cytosol)
   Genes: bun:Bun01g_02720

13. Hexokinase (rxn38344_c), EC 2.7.1.1, 2.7.1.4
   ATP + FRUCTOSE <-> ADP + H+ + 6-O-phosphonato-beta-D-fructofuranose  (cytosol)
   Genes: bme:BMEI1779 or bun:Bun01g_09220 or bun:Bun01g_18200

14. UDP glucuronic epimerase (rxn38824_c), EC 5.1.3.6
   UDPglucuronate <-> UDPgalacturonate  (cytosol)
   Genes: bun:Bun01g_28930 or deo:CAY53_10930

15. beta-D-Glucose 1-phosphate 1,6-phosphomutase (rxn01967_c), EC 5.4.2.6
   beta-D-Glucose 1-phosphate <-> beta-D-Glucose 6-phosphate  (cytosol)
   Genes: dys:G7050_16085 or bzg:C4H11_02055

16. 1,4-alpha-D-Glucan:orthophosphate alpha-D-glucosyltransferase (rxn31426_c), EC 2.4.1.1
   Glucose-1-phosphate + Amylose <-> Phosphate + Starch  (cytosol)
   Genes: bun:Bun01g_00040 or bun:Bun01g_29820 or ttz:FHG85_03040 or bdh:GV66_13075 or bun:Bun01g_19490 or let:O77CONTIG1_04657

17. Udp-Glucuronate Decarboxylase (rxn32978_c), EC 4.1.1.35
   H+ + UDPglucuronate -> UDP-xylose + CO2  (cytosol)
   Genes: bun:Bun01g_25070

18. Beta-Fructofuranosidase (rxn30018_c), EC 3.2.1.26
   6-Phosphosucrose + H2O <-> D-glucose-6-phosphate + D-Fructose  (cytosol)
   Genes: bun:Bun01g_18140

Genes: bun:Bun01g_01050, bis:DXK01_013485, gwc:GWCH70_0704, gsr:GS3922_12440, bun:Bun01g_28670, bun:Bun01g_03950, bun:Bun01g_08500, hyj:FHG12_11455, bun:Bun01g_08100, bvu:BVU_0133, pgo:FSB84_14530, bun:Bun01g_02740, bun:Bun01g_18140, bme:BMEI1779, bun:Bun01g_09220, bun:Bun01g_18200, bun:Bun01g_01090, lpk:LACPI_0678, bfs:BF9343_2818, bcel:BcellWH2_02291, bun:Bun01g_10200, bhf:C3V43_10840, pary:A4V02_09075, bun:Bun01g_08610, bun:Bun01g_20710, salh:HMF8227_00894, bun:Bun01g_10250, bis:DXK01_002960, bun:Bun01g_32460, bun:Bun01g_16400, bun:Bun01g_09300, bun:Bun01g_05130, dori:FH5T_03590, bun:Bun01g_10240, bun:Bun01g_36040, bun:Bun01g_10580, bun:Bun01g_32470, bdh:GV66_00745, bun:Bun01g_28930, deo:CAY53_10930, dys:G7050_16085, bzg:C4H11_02055, bun:Bun01g_00040, bun:Bun01g_29820, ttz:FHG85_03040, bdh:GV66_13075, bun:Bun01g_19490, let:O77CONTIG1_04657, bun:Bun01g_19130, ana:all0166, msv:Mesil_0668, bun:Bun01g_02720, acm:AciX9_0202, bun:Bun01g_27650, bun:Bun01g_25070, cjt:EG359_20970